Fatty Acid Metabolism in an organism or community that the file does not name
Subsystem of SRR9274953.asm1 (Gibbons-Lab/2021_microbiome_course_data), a genome-scale metabolic model of an organism or community that the file does not name. It holds 66 reactions and 13 genes.
The model file names no subsystems; reactions are grouped by the subsystem or pathway that their identifiers have in BiGG, VMH, KEGG or MetaCyc, so a group may be only a fragment of its pathway.

- H2O + Hep 2 enoyl CoA <-> 3 Hydroxyheptanoyl CoA in the cytosol. 3 hydroxyacyl CoA dehydratase  3 hydroxyheptanoyl CoA, encoded by k141_600_69.
- 3 Hydroxyheptanoyl CoA + NAD+ -> 3 oxoheptanoyl CoA + H+ + NADH in the cytosol. 3 hydroxyacyl CoA dehydrogenase   3 oxoheptaryl CoA, encoded by k141_600_69.
- H2O + Nona 2 enoyl CoA <-> 3 Hydroxynonanoyl CoA in the cytosol. 3 hydroxyacyl CoA dehydratase  3 hydroxynonanoyl CoA, encoded by k141_600_69.
- 3 Hydroxynonanoyl CoA + NAD+ -> 3 Oxononanoyl CoA + H+ + NADH in the cytosol. 3 hydroxyacyl CoA dehydrogenase  3 oxononaryl CoA, encoded by k141_600_69.
- H2O + Phenyl deca 2 enoyl CoA <-> 3 Hydroxyphenyldecanoyl CoA in the cytosol. 3 hydroxyacyl CoA dehydratase  3 hydroxyphenyldecanoyl CoA, encoded by k141_600_69.
- 3 Hydroxyphenyldecanoyl CoA + NAD+ -> 3 Oxophenyldecanoyl CoA + H+ + NADH in the cytosol. 3 hydroxyacyl CoA dehydrogenase  3 oxophenydecanoyl CoA, encoded by k141_600_69.
- H2O + Phenyl nona 2 enoyl CoA <-> 3 Hydroxyphenylnonanoyl CoA in the cytosol. 3 hydroxyacyl CoA dehydratase  3 hydroxyphenylnonanoyl CoA, encoded by k141_600_69.
- 3 Hydroxyphenylnonanoyl CoA + NAD+ -> 3 Oxophenylnonanoyl CoA + H+ + NADH in the cytosol. 3 hydroxyacyl CoA dehydrogenase  3 oxophenynonanoyl CoA, encoded by k141_600_69.
- H2O + Phenyl octa 2 enoyl CoA <-> 3 Hydroxyphenyloctanoyl CoA in the cytosol. 3 hydroxyacyl CoA dehydratase  3 hydroxyphenyloctanoyl CoA, encoded by k141_600_69.
- 3 Hydroxyphenyloctanoyl CoA + NAD+ -> 3 Oxophenyloctanoyl CoA + H+ + NADH in the cytosol. 3 hydroxyacyl CoA dehydrogenase  3 oxophenyoctanoyl CoA, encoded by k141_600_69.
- H2O + Phenyl hepta 2 enoyl CoA <-> 3 Hydroxyphenylheptanoyl CoA in the cytosol. 3 hydroxyacyl CoA dehydratase  3 hydroxyphenylheptanoyl CoA, encoded by k141_600_69.
- 3 Hydroxyphenylheptanoyl CoA + NAD+ -> 3 Oxophenylheptanoyl CoA + H+ + NADH in the cytosol. 3 hydroxyacyl CoA dehydrogenase  3 oxophenyheptanoyl CoA, encoded by k141_600_69.
- H2O + Phenyl hexa 2 enoyl CoA <-> 3 Hydroxyphenylhexanoyl CoA in the cytosol. 3 hydroxyacyl CoA dehydratase  3 hydroxyphenylhexanoyl CoA, encoded by k141_600_69.
- 3 Hydroxyphenylhexanoyl CoA + NAD+ -> 3 Oxophenylhexanoyl CoA + H+ + NADH in the cytosol. 3 hydroxyacyl CoA dehydrogenase  3 oxophenyhexanoyl CoA, encoded by k141_600_69.
- H2O + Phenyl pent 2 enoyl CoA <-> 3 Hydroxyphenylpentanoyl CoA in the cytosol. 3 hydroxyacyl CoA dehydratase  3 hydroxyphenylpentanoyl CoA, encoded by k141_600_69.
- 3 Hydroxyphenylpentanoyl CoA + NAD+ -> 3 Oxophenylpentanoyl CoA + H+ + NADH in the cytosol. 3 hydroxyacyl CoA dehydrogenase  3 oxophenypentanoyl CoA, encoded by k141_600_69.
- H2O + 4 Phenyl but 2 enoyl CoA <-> 3 Hydroxyphenylbutanoyl CoA in the cytosol. 3 hydroxyacyl CoA dehydratase  3 hydroxyphenylbutyryl CoA, encoded by k141_600_69.
- 3 Hydroxyphenylbutanoyl CoA + NAD+ -> 3 Oxophenylbutanoyl CoA + H+ + NADH in the cytosol. 3 hydroxyacyl CoA dehydrogenase  3 oxophenybutyryl CoA, encoded by k141_600_69.
- 6 acetylthiohex 2 enoyl CoA + H2O <-> 3 Hydroxy 6 acetylthiohexanoyl CoA in the cytosol. 3 hydroxyacyl CoA dehydratase  3 hydroxy 6 acetylthiohexanoyl CoA, encoded by k141_600_69.
- 3 Hydroxy 6 acetylthiohexanoyl CoA + NAD+ -> 3 Oxo 6 acetylthiohexanoyl CoA + H+ + NADH in the cytosol. 3 hydroxyacyl CoA dehydrogenase  3 oxo 6acetylthiohexanoyl CoA, encoded by k141_600_69.
- S 3 hydroxy 7Z tetradecenyl CoA <-> H2O + Trans cis tetradeca 2 7 dienoyl CoA in the cytosol. 3 hydroxyacyl CoA dehydratase  3 hydroxy  7Z  tetradecenyl CoA, encoded by k141_600_69.
- FAD + Tetradecenoyl-CoA (n-C14:1CoA) <-> FADH2 + Trans cis tetradeca 2 7 dienoyl CoA in the cytosol. Acyl CoA dehydrogenase  cis tetradec 7 enoyl CoA, no gene assigned.
- S 3 hydroxy 5Z dodedecenyl CoA <-> Trans cis dodedeca 2 5 dienoyl CoA + H2O in the cytosol. 3 hydroxyacyl CoA dehydratase  3 hydroxy  5Z  dodedecenyl CoA, encoded by k141_600_69.
- Cis dodedec 5 enoyl CoA + FAD + H+ <-> Trans cis dodedeca 2 5 dienoyl CoA + FADH2 in the cytosol. Acyl CoA dehydrogenase  cis dodedec 5 enoyl CoA  C121d5, no gene assigned.
- 3-hydroxy-(5Z)-dodecenoyl-CoA <-> H2O + Trans cis tetradeca 2 5 dienoyl CoA in the cytosol. 3 hydroxyacyl CoA dehydratase  3 hydroxy  5Z  tetradecenyl CoA, encoded by k141_600_69.
- S 3 hydroxy 5Z 8Z tetradecedienyl CoA <-> H2O + Trans cis cis tetradec 2 5 8 trienoyl CoA in the cytosol. 3 hydroxyacyl CoA dehydratase  3 hydroxy  5Z 8Z  tetradec dienyl CoA, encoded by k141_600_69.
- S 3 hydroxy 6Z dodedecenyl CoA <-> Trans cis dodedec 2 6 dienoyl CoA + H2O in the cytosol. 3 hydroxyacyl CoA dehydratase  3 hydroxy  6Z  dodedecenyl CoA, encoded by k141_600_69.
- 3 Hydroxy 4Z decenoyl CoA <-> 2 trans 4 cis decadienoyl CoA + H2O in the cytosol. 3 hydroxyacyl CoA dehydratase  3 hydroxy  4Z  decenyl CoA, encoded by k141_600_69.
- 2 trans 4 cis decadienoyl CoA + H+ + NADPH -> Trans-Dec-2-enoyl-CoA + NADP+ in the cytosol. 2 4 dienoyl CoA reductase, encoded by k141_609_35.
- 4 cis decenoyl CoA + FAD + 2 H+ <-> 2 trans 4 cis decadienoyl CoA + FADH2 in the cytosol. Acyl CoA dehydrogenase  4 cis decenoyl CoA, no gene assigned.
- H2O + Linoleic coenzyme A -> CoA + H+ + Linoleic acid (all cis C18:2) n-6 in the cytosol. Linoleoyl-CoA hydrolase (18:2(9Z,12Z)) (EC 3.1.2.2), encoded by k141_298_59.
- ATP + CoA + Tetradecenoate (n-C14:1) -> AMP + Diphosphate + Tetradecenoyl-CoA (n-C14:1CoA) in the cytosol. Fatty acid  CoA ligase  tetradecenoate (EC 6.2.1.3), encoded by k141_1125_50 or k141_298_126 or k141_377_18 or k141_581_1 or k141_943_11 or k141_986_45.
- ATP + CoA + Hexanoate (n-C6:0) -> AMP + Hexanoyl-CoA (n-C6:0CoA) + Diphosphate in the cytosol. Fatty acid  CoA ligase  hexanoate, no gene assigned.
- S 3 hydroxy 7Z tetradecenyl CoA + NAD+ -> 3 oxo 7Z tetradecenyl CoA + H+ + NADH in the cytosol. 3 hydroxyacyl CoA dehydrogenase  3 oxo  7Z  tetradecenyl CoA, encoded by k141_600_69.
- 3 oxo 7Z tetradecenyl CoA + CoA -> Acetyl-CoA + Cis dodedec 5 enoyl CoA in the cytosol. Acetyl CoA C acyltransferase  cis dodedec 5 enoyl CoA  C121d5, no gene assigned.
- Acetyl-CoA + 8 H+ + 3 Malonyl CoA + 6 NADPH -> 3 CO2 + 4 CoA + 2 H2O + 6 NADP+ + Octanoate (n-C8:0) in the cytosol. Fatty acid synthase  n C80   lumped reaction (EC 2.3.1.85), encoded by k141_495_8 or (k141_495_8 and k141_952_40).
- 3 H+ + Malonyl CoA + 2 NADPH + Octanoate (n-C8:0) -> CO2 + CoA + Decanoate (n-C10:0) + H2O + 2 NADP+ in the cytosol. Fatty acid synthase  n C100 (EC 2.3.1.85), encoded by k141_495_8 or (k141_495_8 and k141_952_40).
- Decanoate (n-C10:0) + 3 H+ + Malonyl CoA + 2 NADPH -> CO2 + CoA + Dodecanoate (n-C12:0) + H2O + 2 NADP+ in the cytosol. Fatty acid synthase  n C120 (EC 2.3.1.85), encoded by k141_495_8 or (k141_495_8 and k141_952_40).
- Dodecanoate (n-C12:0) + 3 H+ + Malonyl CoA + 2 NADPH -> CO2 + CoA + H2O + 2 NADP+ + Tetradecanoate (n-C14:0) in the cytosol. Fatty acid synthase  n C140 (EC 2.3.1.85), encoded by k141_495_8 or (k141_495_8 and k141_952_40).
- ATP + 7 CoA + 6 FAD + 6 H2O + 6 NAD+ + Tetradecanoate (n-C14:0) -> 7 Acetyl-CoA + AMP + 6 FADH2 + 6 H+ + 6 NADH + Diphosphate in the cytosol. Fatty acid oxidation (tetradecanoate), encoded by k141_600_69.
- 3 H+ + Malonyl CoA + 2 NADPH + Tetradecanoate (n-C14:0) -> CO2 + CoA + H2O + Hexadecanoate (n-C16:0) + 2 NADP+ in the cytosol. Fatty acid synthase  n C160 (EC 2.3.1.85), encoded by k141_495_8 or (k141_495_8 and k141_952_40).
- ATP + 8 CoA + 7 FAD + 7 H2O + Hexadecanoate (n-C16:0) + 7 NAD+ -> 8 Acetyl-CoA + AMP + 7 FADH2 + 7 H+ + 7 NADH + Diphosphate in the cytosol. Fatty acid oxidation (n-C16:0), encoded by k141_600_69.
- 3 H+ + Hexadecanoate (n-C16:0) + Malonyl CoA + 2 NADPH -> CO2 + CoA + H2O + 2 NADP+ + Octadecanoate (n-C18:0) in the cytosol. Fatty acid synthase  n C180 (EC 2.3.1.85), encoded by k141_495_8 or (k141_495_8 and k141_952_40).
- ATP + 9 CoA + 8 FAD + 8 H2O + 8 NAD+ + Octadecanoate (n-C18:0) -> 9 Acetyl-CoA + AMP + 8 FADH2 + 8 H+ + 8 NADH + Diphosphate in the cytosol. Fatty acid oxidation (octadecanoate), encoded by k141_600_69.
- 4 H+ + Hexadecanoate (n-C16:0) + Malonyl CoA + 3 NADPH + O2 -> CO2 + CoA + 3 H2O + 3 NADP+ + Octadecenoate (n-C18:1) in the cytosol. Fatty acid synthase  n C181, encoded by k141_495_8 and k141_952_40.
- ATP + 9 CoA + 7 FAD + 8 H2O + 8 NAD+ + Octadecenoate (n-C18:1) -> 9 Acetyl-CoA + AMP + 7 FADH2 + 8 H+ + 8 NADH + Diphosphate in the cytosol. FAO10, encoded by k141_600_69.
- 4 H+ + Malonyl CoA + 3 NADPH + O2 + Tetradecanoate (n-C14:0) -> CO2 + CoA + 3 H2O + Hexadecenoate (n-C16:1) + 3 NADP+ in the cytosol. Fatty acid synthase  n C161, encoded by k141_495_8 and k141_952_40.
- ATP + 8 CoA + 6 FAD + 7 H2O + Hexadecenoate (n-C16:1) + 7 NAD+ -> 8 Acetyl-CoA + AMP + 6 FADH2 + 7 H+ + 7 NADH + Diphosphate in the cytosol. FAO11, encoded by k141_600_69.
- ATP + CoA + Dodecanoate (n-C12:0) -> AMP + Dodecanoyl-CoA (n-C12:0CoA) + Diphosphate in the cytosol. Long-Chain-Fatty-Acid Coenzyme A Ligase, encoded by k141_1125_50 or k141_298_126 or k141_377_18 or k141_581_1 or k141_943_11 or k141_986_45.
- S 3 hydroxy 5Z dodedecenyl CoA + NAD+ -> 3 oxo 5Z dodedecenyl CoA + H+ + NADH in the cytosol. 3 hydroxyacyl CoA dehydrogenase  3 oxo  5Z  dodedecenyl CoA, encoded by k141_600_69.
- 3 oxo 5Z dodedecenyl CoA + CoA -> Acetyl-CoA + 1-decanoyl-CoA in the cytosol. Acetyl CoA C acyltransferase  cis dec 3 enoyl CoA  C101d3, no gene assigned.
- 1-decanoyl-CoA -> Trans-Dec-2-enoyl-CoA + H+ in the cytosol. Decenyl coa cis trans isomerization  cis dec 3 enoyl CoA, encoded by k141_600_69.
- 3-hydroxy-(5Z)-dodecenoyl-CoA + NAD+ -> 3 oxo 5Z tetradecenyl CoA + H+ + NADH in the cytosol. 3 hydroxyacyl CoA dehydrogenase  3 oxo  5Z  tetradecenyl CoA, encoded by k141_600_69.
- S 3 hydroxy 5Z 8Z tetradecedienyl CoA + NAD+ -> 3 oxo 5Z 8Z tetradec dienyl CoA + H+ + NADH in the cytosol. 3 hydroxyacyl CoA dehydrogenase  3 oxo  5Z 8Z  tetradec dienyl CoA, encoded by k141_600_69.
- 3 oxo 5Z 8Z tetradec dienyl CoA + CoA -> Acetyl-CoA + Cis cis dodedec 3 6 dienoyl CoA in the cytosol. Acetyl CoA C acyltransferase  cis cis dodedec 3 6 dienoyl CoA, no gene assigned.
- Cis cis dodedec 3 6 dienoyl CoA -> Trans cis dodedec 2 6 dienoyl CoA in the cytosol. Cis trans isomerization  cis trans isomerization  3Z 6Z dodec dienoyl CoA, encoded by k141_600_69.
- S 3 hydroxy 6Z dodedecenyl CoA + NAD+ -> 3 oxo 6Z dodedecenyl CoA + H+ + NADH in the cytosol. 3 hydroxyacyl CoA dehydrogenase  3 oxo  6Z  dodedecenyl CoA, encoded by k141_600_69.
- 3 oxo 6Z dodedecenyl CoA + CoA -> Acetyl-CoA + 4 cis decenoyl CoA in the cytosol. Acetyl CoA C acyltransferase  4 cis decenoyl CoA, no gene assigned.
- 3 Hydroxy 4Z decenoyl CoA + NAD+ -> 3 oxo 4Z decenoyl CoA + H+ + NADH in the cytosol. 3 hydroxyacyl CoA dehydrogenase  3 oxo  4Z  decenyl CoA, encoded by k141_600_69.
- H2O + Vaccenyl coenzyme A -> CoA + H+ + Vaccenic acid in the cytosol. Palmitoyl Coenzyme A Hydrolase, encoded by k141_298_59.
- H+ + Malonyl CoA -> Acetyl-CoA + CO2 in the cytosol. Malonyl-CoA Decarboxylase cytoplasmic (EC 4.1.1.9), encoded by k141_495_10 and k141_495_9.
- H2O + Phosphatidyl 1D myo inositol -> 1,2-Diacyl-sn-glycerol (dihexadecanoyl, n-C16:0) + H+ + 1D-myo-Inositol 1-phosphate in the cytosol. PLCD, no gene assigned.
- H2O + Pentanoyl-CoA -> CoA + H+ + Pentanoate in the cytosol. Fatty acid CoA thioesterase  pentanoate, encoded by k141_298_59.
- ATP + CoA + Pentanoate -> AMP + Diphosphate + Pentanoyl-CoA in the cytosol. Fatty acid  CoA ligase  pentanoate, no gene assigned.
- H2O + Heptanoyl-COA -> CoA + H+ + Heptanoate in the cytosol. Fatty acid CoA thioesterase  heptanoate, encoded by k141_298_59.
- ATP + CoA + Heptanoate -> AMP + Heptanoyl-COA + Diphosphate in the cytosol. Acyl-CoA synthetase (7:0), encoded by k141_377_18.